Alginate biosynthesis in an organism or community that the file does not name
Subsystem of SRR9205796.asm1 (Gibbons-Lab/2021_microbiome_course_data), a genome-scale metabolic model of an organism or community that the file does not name. It holds 4 reactions and 2 genes.
The model file names no subsystems; reactions are grouped by the subsystem or pathway that their identifiers have in BiGG, VMH, KEGG or MetaCyc, so a group may be only a fragment of its pathway.

1. GDP mannose 6 dehydrogenase
   GDP-D-mannose + H2O + 2 NAD+ -> GDP D mannuronate + 3 H+ + 2 NADH  (cytosol)
   Genes: k141_47_249

2. Prealginate biosynthesis from KT2440
   5 GDP D mannuronate [cytosol] + H2O [cytosol] -> 5 GDP [cytosol] + 5 H+ [periplasm] + Prealginate KT2440 beta 1 4 linked copolymers of beta D mannuronic acid 5 units [periplasm]

3. O Acetylation of Alginate  5 units   acetyl coa dependent
   5 Acetyl-CoA [cytosol] + Prealginate KT2440 beta 1 4 linked copolymers of beta D mannuronic acid 5 units [periplasm] -> Alginate 5 units of D mannuronate completelly acetylated [periplasm] + 5 CoA [cytosol]
   Genes: k141_104_7

4. Alginate secretion  AlgE dependent
   Alginate 5 units of D mannuronate completelly acetylated [periplasm] -> Alginate 5 units of D mannuronate completelly acetylated [extracellular space]